ecModel (SysBioChalmers/EnzymeConstrained_humanModels): Leukotriene metabolism (part 1 of 6)
Organism: Homo sapiens
1054 reactions and 125 genes.

1. HMR_1287, EC 1.14.13.34
   H+ + leukotriene E4 + NADPH + O2 -> 20-hydroxy-LTE4 + H2O + NADP+  (peroxisome)

2. (arm) (arm_HMR_1288)
   20-hydroxy-LTE4 + NAD+ -> pmet_HMR_1288  (peroxisome)
   Genes: ADHFE1 or ADH5

3. (No1) (HMR_1288No1)
   0.0064977 prot_Q8IWW8 [extracellular] + pmet_HMR_1288 [peroxisome] -> 20-oxo-LTE4 [peroxisome] + H+ [peroxisome] + NADH [peroxisome]
   Genes: ADHFE1

4. (arm) (arm_HMR_1289)
   20-oxo-LTE4 + H2O + NAD+ -> pmet_HMR_1289  (peroxisome)
   Genes: ALDH3A2 or ALDH2 or ALDH1B1 or ALDH9A1 or ALDH7A1

5. (No1) (HMR_1289No1)
   7.9365e-05 prot_P51648 [extracellular] + pmet_HMR_1289 [peroxisome] -> 20-COOH-LTE4 [peroxisome] + 2 H+ [peroxisome] + NADH [peroxisome]
   Genes: ALDH3A2

6. (reversible) (arm) (arm_HMR_1290_REV)
   20-COOH-LTE4 + ATP + CoA -> pmet_HMR_1290_REV  (peroxisome)
   Genes: ACSL4 or ACSL3 or SLC27A2 or ACSL1 or ACSL5

7. (reversible) (No1) (HMR_1290_REVNo1)
   0.0095785 prot_O60488 [extracellular] + pmet_HMR_1290_REV [peroxisome] -> 20-COOH-LTE4-CoA [peroxisome] + AMP [peroxisome] + PPi [peroxisome]
   Genes: ACSL4

8. (arm) (arm_HMR_1290)
   20-COOH-LTE4-CoA + AMP + PPi -> pmet_HMR_1290  (peroxisome)
   Genes: ACSL4 or ACSL3 or SLC27A2 or ACSL1 or ACSL5

9. (No1) (HMR_1290No1)
   0.00023148 prot_O60488 [extracellular] + pmet_HMR_1290 [peroxisome] -> 20-COOH-LTE4 [peroxisome] + ATP [peroxisome] + CoA [peroxisome]
   Genes: ACSL4

10. (No2) (HMR_1290No2)
   0.00023148 prot_O95573 [extracellular] + pmet_HMR_1290 [peroxisome] -> 20-COOH-LTE4 [peroxisome] + ATP [peroxisome] + CoA [peroxisome]
   Genes: ACSL3

11. (No3) (HMR_1290No3)
   0.00023148 prot_O14975 [extracellular] + pmet_HMR_1290 [peroxisome] -> 20-COOH-LTE4 [peroxisome] + ATP [peroxisome] + CoA [peroxisome]
   Genes: SLC27A2

12. (No4) (HMR_1290No4)
   0.00023148 prot_P33121 [extracellular] + pmet_HMR_1290 [peroxisome] -> 20-COOH-LTE4 [peroxisome] + ATP [peroxisome] + CoA [peroxisome]
   Genes: ACSL1

13. (No5) (HMR_1290No5)
   0.00023148 prot_Q9ULC5 [extracellular] + pmet_HMR_1290 [peroxisome] -> 20-COOH-LTE4 [peroxisome] + ATP [peroxisome] + CoA [peroxisome]
   Genes: ACSL5

14. (arm) (arm_HMR_1291)
   20-COOH-LTE4-CoA + O2 -> pmet_HMR_1291  (peroxisome)
   Genes: ACOX3 or ACOX1

15. (No1) (HMR_1291No1)
   12.8601 prot_O15254 [extracellular] + pmet_HMR_1291 [peroxisome] -> (18E)-20-oxo-20-CoA-LTE4 [peroxisome] + H2O2 [peroxisome]
   Genes: ACOX3

16. (No1) (HMR_1292No1)
   (18E)-20-oxo-20-CoA-LTE4 [peroxisome] + H2O [peroxisome] + 1.5288e-07 prot_P40939 [extracellular] + 1.5288e-07 prot_Q08426 [extracellular] + 1.5288e-07 prot_O75521 [extracellular] + 1.5288e-07 prot_P42126 [extracellular] -> 18(R)-hydroxy-20-oxo-20-CoA-LTE4 [peroxisome]
   Genes: HADHA and EHHADH and ECI1 and ECI2

17. (No1) (HMR_1293No1)
   18(R)-hydroxy-20-oxo-20-CoA-LTE4 [peroxisome] + NAD+ [peroxisome] + 1.5288e-07 prot_Q08426 [extracellular] + 1.5288e-07 prot_P09110 [extracellular] + 1.5288e-07 prot_P51659 [extracellular] -> 20-COOH-18-oxo-LTE4-CoA [peroxisome] + H+ [peroxisome] + NADH [peroxisome]
   Genes: ACAA1 and EHHADH and HSD17B4

18. (No1) (HMR_1294No1)
   20-COOH-18-oxo-LTE4-CoA [peroxisome] + CoA [peroxisome] + 1.8769e-05 prot_P09110 [extracellular] + 1.8769e-05 prot_Q9ULV0 [extracellular] -> acetyl-CoA [peroxisome] + omega-COOH-dinor-LTE4-CoA [peroxisome]
   Genes: ACAA1 and MYO5B

19. (arm) (arm_HMR_1296)
   O2 + omega-COOH-dinor-LTE4-CoA -> pmet_HMR_1296  (peroxisome)
   Genes: ACOX3 or ACOX1

20. (No1) (HMR_1296No1)
   12.8601 prot_O15254 [extracellular] + pmet_HMR_1296 [peroxisome] -> 18-COOH-(16E)-dinor-LTE5-CoA [peroxisome] + 7 H+ [peroxisome]
   Genes: ACOX3

21. (reversible) (arm) (arm_HMR_1297_REV)
   18-COOH-(16E)-dinor-LTE5-CoA + H+ + NADPH -> pmet_HMR_1297_REV  (peroxisome)
   Genes: DECR1 or DECR2

22. (reversible) (No1) (HMR_1297_REVNo1)
   2.924e-05 prot_Q16698 [extracellular] + pmet_HMR_1297_REV [peroxisome] -> 18-COOH-(15E)-dinor-LTE4-CoA [peroxisome] + NADP+ [peroxisome]
   Genes: DECR1

23. (arm) (arm_HMR_1297)
   18-COOH-(15E)-dinor-LTE4-CoA + NADP+ -> pmet_HMR_1297  (peroxisome)
   Genes: DECR1 or DECR2

24. (No1) (HMR_1297No1)
   6.4094e-05 prot_Q16698 [extracellular] + pmet_HMR_1297 [peroxisome] -> 18-COOH-(16E)-dinor-LTE5-CoA [peroxisome] + H+ [peroxisome] + NADPH [peroxisome]
   Genes: DECR1

25. (No2) (HMR_1297No2)
   6.4094e-05 prot_Q9NUI1 [extracellular] + pmet_HMR_1297 [peroxisome] -> 18-COOH-(16E)-dinor-LTE5-CoA [peroxisome] + H+ [peroxisome] + NADPH [peroxisome]
   Genes: DECR2

26. (reversible) (No1) (HMR_1298_REVNo1)
   18-COOH-(15E)-dinor-LTE4-CoA [peroxisome] + 1.5288e-07 prot_P40939 [extracellular] + 1.5288e-07 prot_Q08426 [extracellular] + 1.5288e-07 prot_O75521 [extracellular] + 1.5288e-07 prot_P42126 [extracellular] -> 16e-18-oxo-18-CoA-dinor-LTE4 [peroxisome]
   Genes: HADHA and EHHADH and ECI1 and ECI2

27. (No1) (HMR_1298No1)
   16e-18-oxo-18-CoA-dinor-LTE4 [peroxisome] + 1.5288e-07 prot_P40939 [extracellular] + 1.5288e-07 prot_Q08426 [extracellular] + 1.5288e-07 prot_O75521 [extracellular] + 1.5288e-07 prot_P42126 [extracellular] -> 18-COOH-(15E)-dinor-LTE4-CoA [peroxisome]
   Genes: HADHA and EHHADH and ECI1 and ECI2

28. (No1) (HMR_1299No1)
   16e-18-oxo-18-CoA-dinor-LTE4 [peroxisome] + H2O [peroxisome] + 1.5288e-07 prot_P40939 [extracellular] + 1.5288e-07 prot_Q08426 [extracellular] + 1.5288e-07 prot_O75521 [extracellular] + 1.5288e-07 prot_P42126 [extracellular] -> 16(S)-hydroxy-18-oxo-18-CoA-LTE4 [peroxisome]
   Genes: HADHA and EHHADH and ECI1 and ECI2

29. (No1) (HMR_1300No1)
   16(S)-hydroxy-18-oxo-18-CoA-LTE4 [peroxisome] + NAD+ [peroxisome] + 1.5288e-07 prot_Q08426 [extracellular] + 1.5288e-07 prot_P09110 [extracellular] + 1.5288e-07 prot_P51659 [extracellular] -> 16,18-oxo-18-CoA-dinor-LTE4 [peroxisome] + H+ [peroxisome] + NADH [peroxisome]
   Genes: ACAA1 and EHHADH and HSD17B4

30. (No1) (HMR_1301No1)
   16e-18-oxo-18-CoA-dinor-LTE4 [peroxisome] + CoA [peroxisome] + 1.8769e-05 prot_P09110 [extracellular] + 1.8769e-05 prot_Q9ULV0 [extracellular] -> acetyl-CoA [peroxisome] + 5 H+ [peroxisome] + omega-COOH-tetranor-LTE3-CoA [peroxisome]
   Genes: ACAA1 and MYO5B

31. (arm) (arm_HMR_1303)
   5 H+ + O2 + omega-COOH-tetranor-LTE3-CoA -> pmet_HMR_1303  (peroxisome)
   Genes: ACOX3 or ACOX1

32. (No1) (HMR_1303No1)
   12.8601 prot_O15254 [extracellular] + pmet_HMR_1303 [peroxisome] -> (13E)-tetranor-16-oxo-16-CoA-LTE4 [peroxisome] + H2O2 [peroxisome]
   Genes: ACOX3

33. (arm) (arm_HMR_1304)
   (13E)-tetranor-16-oxo-16-CoA-LTE4 + H2O -> pmet_HMR_1304  (peroxisome)
   Genes: ACOT7 or ACOT2 or ACOT1

34. (No1) (HMR_1304No1)
   8.4175e-07 prot_O00154 [extracellular] + pmet_HMR_1304 [peroxisome] -> (13E)-tetranor-16-carboxy-LTE4 [peroxisome] + CoA [peroxisome] + H+ [peroxisome]
   Genes: ACOT7

35. (No2) (HMR_1304No2)
   8.4175e-07 prot_P49753 [extracellular] + pmet_HMR_1304 [peroxisome] -> (13E)-tetranor-16-carboxy-LTE4 [peroxisome] + CoA [peroxisome] + H+ [peroxisome]
   Genes: ACOT2

36. (No3) (HMR_1304No3)
   8.4175e-07 prot_Q86TX2 [extracellular] + pmet_HMR_1304 [peroxisome] -> (13E)-tetranor-16-carboxy-LTE4 [peroxisome] + CoA [peroxisome] + H+ [peroxisome]
   Genes: ACOT1

37. (No2) (HMR_1303No2)
   12.8601 prot_Q15067 [extracellular] + pmet_HMR_1303 [peroxisome] -> (13E)-tetranor-16-oxo-16-CoA-LTE4 [peroxisome] + H2O2 [peroxisome]
   Genes: ACOX1

38. (reversible) (No2) (HMR_1297_REVNo2)
   2.924e-05 prot_Q9NUI1 [extracellular] + pmet_HMR_1297_REV [peroxisome] -> 18-COOH-(15E)-dinor-LTE4-CoA [peroxisome] + NADP+ [peroxisome]
   Genes: DECR2

39. (No2) (HMR_1296No2)
   12.8601 prot_Q15067 [extracellular] + pmet_HMR_1296 [peroxisome] -> 18-COOH-(16E)-dinor-LTE5-CoA [peroxisome] + 7 H+ [peroxisome]
   Genes: ACOX1

40. (reversible) (arm) (arm_HMR_1295_REV)
   H2O + omega-COOH-dinor-LTE4-CoA -> pmet_HMR_1295_REV  (peroxisome)
   Genes: ACOT7 or ACOT2 or ACOT1

41. (reversible) (No1) (HMR_1295_REVNo1)
   8.4175e-07 prot_O00154 [extracellular] + pmet_HMR_1295_REV [peroxisome] -> 18-COOH-LTE4 [peroxisome] + CoA [peroxisome] + H+ [peroxisome]
   Genes: ACOT7

42. (arm) (arm_HMR_1295)
   18-COOH-LTE4 + CoA + H+ -> pmet_HMR_1295  (peroxisome)
   Genes: ACOT7 or ACOT2 or ACOT1

43. (No1) (HMR_1295No1)
   8.4175e-07 prot_O00154 [extracellular] + pmet_HMR_1295 [peroxisome] -> H2O [peroxisome] + omega-COOH-dinor-LTE4-CoA [peroxisome]
   Genes: ACOT7

44. (No2) (HMR_1295No2)
   8.4175e-07 prot_P49753 [extracellular] + pmet_HMR_1295 [peroxisome] -> H2O [peroxisome] + omega-COOH-dinor-LTE4-CoA [peroxisome]
   Genes: ACOT2

45. (No3) (HMR_1295No3)
   8.4175e-07 prot_Q86TX2 [extracellular] + pmet_HMR_1295 [peroxisome] -> H2O [peroxisome] + omega-COOH-dinor-LTE4-CoA [peroxisome]
   Genes: ACOT1

46. (reversible) (No2) (HMR_1295_REVNo2)
   8.4175e-07 prot_P49753 [extracellular] + pmet_HMR_1295_REV [peroxisome] -> 18-COOH-LTE4 [peroxisome] + CoA [peroxisome] + H+ [peroxisome]
   Genes: ACOT2

47. (reversible) (No3) (HMR_1295_REVNo3)
   8.4175e-07 prot_Q86TX2 [extracellular] + pmet_HMR_1295_REV [peroxisome] -> 18-COOH-LTE4 [peroxisome] + CoA [peroxisome] + H+ [peroxisome]
   Genes: ACOT1

48. (No2) (HMR_1291No2)
   12.8601 prot_Q15067 [extracellular] + pmet_HMR_1291 [peroxisome] -> (18E)-20-oxo-20-CoA-LTE4 [peroxisome] + H2O2 [peroxisome]
   Genes: ACOX1

49. (reversible) (No2) (HMR_1290_REVNo2)
   0.0095785 prot_O95573 [extracellular] + pmet_HMR_1290_REV [peroxisome] -> 20-COOH-LTE4-CoA [peroxisome] + AMP [peroxisome] + PPi [peroxisome]
   Genes: ACSL3

50. (reversible) (No3) (HMR_1290_REVNo3)
   0.0095785 prot_O14975 [extracellular] + pmet_HMR_1290_REV [peroxisome] -> 20-COOH-LTE4-CoA [peroxisome] + AMP [peroxisome] + PPi [peroxisome]
   Genes: SLC27A2

51. (reversible) (No4) (HMR_1290_REVNo4)
   0.0095785 prot_P33121 [extracellular] + pmet_HMR_1290_REV [peroxisome] -> 20-COOH-LTE4-CoA [peroxisome] + AMP [peroxisome] + PPi [peroxisome]
   Genes: ACSL1

52. (reversible) (No5) (HMR_1290_REVNo5)
   0.0095785 prot_Q9ULC5 [extracellular] + pmet_HMR_1290_REV [peroxisome] -> 20-COOH-LTE4-CoA [peroxisome] + AMP [peroxisome] + PPi [peroxisome]
   Genes: ACSL5

53. (No2) (HMR_1289No2)
   7.9365e-05 prot_P05091 [extracellular] + pmet_HMR_1289 [peroxisome] -> 20-COOH-LTE4 [peroxisome] + 2 H+ [peroxisome] + NADH [peroxisome]
   Genes: ALDH2

54. (No3) (HMR_1289No3)
   7.9365e-05 prot_P30837 [extracellular] + pmet_HMR_1289 [peroxisome] -> 20-COOH-LTE4 [peroxisome] + 2 H+ [peroxisome] + NADH [peroxisome]
   Genes: ALDH1B1

55. (No4) (HMR_1289No4)
   7.9365e-05 prot_P49189 [extracellular] + pmet_HMR_1289 [peroxisome] -> 20-COOH-LTE4 [peroxisome] + 2 H+ [peroxisome] + NADH [peroxisome]
   Genes: ALDH9A1

56. (No5) (HMR_1289No5)
   7.9365e-05 prot_P49419 [extracellular] + pmet_HMR_1289 [peroxisome] -> 20-COOH-LTE4 [peroxisome] + 2 H+ [peroxisome] + NADH [peroxisome]
   Genes: ALDH7A1

57. (No2) (HMR_1288No2)
   1.5288e-07 prot_P11766 [extracellular] + pmet_HMR_1288 [peroxisome] -> 20-oxo-LTE4 [peroxisome] + H+ [peroxisome] + NADH [peroxisome]
   Genes: ADH5

58. (arm) (arm_HMR_1084)
   H+ + leukotriene C4 -> pmet_HMR_1084  (extracellular)
   Genes: GGT1 or GGT7

59. (No1) (HMR_1084No1)
   2.4155e-07 prot_P19440 + pmet_HMR_1084 -> 5-L-gamma-glutamyl + LTD4  (extracellular)
   Genes: GGT1

60. (No2) (HMR_1084No2)
   2.4155e-07 prot_Q9UJ14 + pmet_HMR_1084 -> 5-L-gamma-glutamyl + LTD4  (extracellular)
   Genes: GGT7

61. (arm) (arm_HMR_1101)
   leukotriene B4 + NAD+ -> pmet_HMR_1101  (mitochondria)
   Genes: DHRS4 or CBR1 or CBR3

62. (No1) (HMR_1101No1)
   1.1292e-06 prot_Q9BTZ2 [extracellular] + pmet_HMR_1101 [mitochondria] -> 12-keto-LTB4 [mitochondria] + H+ [mitochondria] + NADH [mitochondria]
   Genes: DHRS4

63. (arm) (arm_HMR_1120)
   12-keto-LTB4 + GSH -> pmet_HMR_1120  (mitochondria)
   Genes: MGST1 or GSTO2 or GSTP1 or MGST2 or GSTT2 or GSTZ1 or GSTT2B or GSTM3 or MGST3 or PTGES or GSTO1 or GSTM4 or GSTA4 or GSTK1 or GSTM2

64. (No1) (HMR_1120No1)
   2.0276e-07 prot_P10620 [extracellular] + pmet_HMR_1120 [mitochondria] -> 12-oxo-c-LTB3 [mitochondria]
   Genes: MGST1

65. (reversible) (arm) (arm_HMR_1120_REV)
   12-oxo-c-LTB3 -> pmet_HMR_1120_REV  (mitochondria)
   Genes: MGST1 or GSTO2 or GSTP1 or MGST2 or GSTT2 or GSTZ1 or GSTT2B or GSTM3 or MGST3 or PTGES or GSTO1 or GSTM4 or GSTA4 or GSTK1 or GSTM2

66. (reversible) (No1) (HMR_1120_REVNo1)
   2.8935e-08 prot_P10620 [extracellular] + pmet_HMR_1120_REV [mitochondria] -> 12-keto-LTB4 [mitochondria] + GSH [mitochondria]
   Genes: MGST1

67. (arm) (arm_HMR_1229)
   12-keto-LTB4 + H+ + NADH -> pmet_HMR_1229  (mitochondria)
   Genes: PTGR1 or HSD17B12

68. (No1) (HMR_1229No1)
   3.7037e-06 prot_Q14914 [extracellular] + pmet_HMR_1229 [mitochondria] -> 10,11-dihydro-12-oxo-LTB4 [mitochondria] + NAD+ [mitochondria]
   Genes: PTGR1

69. (arm) (arm_HMR_1232)
   10,11-dihydro-12-oxo-LTB4 + H+ + NADPH -> pmet_HMR_1232  (mitochondria)
   Genes: DHRS4 or CBR1 or CBR3

70. (No1) (HMR_1232No1)
   1.5518e-06 prot_Q9BTZ2 [extracellular] + pmet_HMR_1232 [mitochondria] -> 10,11-dihydro-LTB4 [mitochondria] + NADP+ [mitochondria]
   Genes: DHRS4

71. (reversible) (arm) (arm_HMR_1264_REV)
   10,11-dihydro-LTB4 + ATP + CoA -> pmet_HMR_1264_REV  (mitochondria)
   Genes: ACSL4 or ACSL3 or SLC27A2 or ACSL1 or ACSL5

72. (reversible) (No1) (HMR_1264_REVNo1)
   0.0095785 prot_O60488 [extracellular] + pmet_HMR_1264_REV [mitochondria] -> 10,11-dihydro-LTB4-CoA [mitochondria] + AMP [mitochondria] + PPi [mitochondria]
   Genes: ACSL4

73. (arm) (arm_HMR_1264)
   10,11-dihydro-LTB4-CoA + AMP + PPi -> pmet_HMR_1264  (mitochondria)
   Genes: ACSL4 or ACSL3 or SLC27A2 or ACSL1 or ACSL5

74. (No1) (HMR_1264No1)
   0.00023148 prot_O60488 [extracellular] + pmet_HMR_1264 [mitochondria] -> 10,11-dihydro-LTB4 [mitochondria] + ATP [mitochondria] + CoA [mitochondria]
   Genes: ACSL4

75. (No2) (HMR_1264No2)
   0.00023148 prot_O95573 [extracellular] + pmet_HMR_1264 [mitochondria] -> 10,11-dihydro-LTB4 [mitochondria] + ATP [mitochondria] + CoA [mitochondria]
   Genes: ACSL3

76. (No3) (HMR_1264No3)
   0.00023148 prot_O14975 [extracellular] + pmet_HMR_1264 [mitochondria] -> 10,11-dihydro-LTB4 [mitochondria] + ATP [mitochondria] + CoA [mitochondria]
   Genes: SLC27A2

77. (No4) (HMR_1264No4)
   0.00023148 prot_P33121 [extracellular] + pmet_HMR_1264 [mitochondria] -> 10,11-dihydro-LTB4 [mitochondria] + ATP [mitochondria] + CoA [mitochondria]
   Genes: ACSL1

78. (No5) (HMR_1264No5)
   0.00023148 prot_Q9ULC5 [extracellular] + pmet_HMR_1264 [mitochondria] -> 10,11-dihydro-LTB4 [mitochondria] + ATP [mitochondria] + CoA [mitochondria]
   Genes: ACSL5

79. (arm) (arm_HMR_1270)
   10,11-dihydro-LTB4-CoA + O2 -> pmet_HMR_1270  (mitochondria)
   Genes: ACOX3 or ACOX1

80. (No1) (HMR_1270No1)
   12.8601 prot_O15254 [extracellular] + pmet_HMR_1270 [mitochondria] -> 5(S),12(R)-dihydroxy-eicosa-2,8-trans-6,14-cis-tetraenoyl-CoA [mitochondria] + H2O2 [mitochondria]
   Genes: ACOX3

81. (No1) (HMR_1272No1)
   5(S),12(R)-dihydroxy-eicosa-2,8-trans-6,14-cis-tetraenoyl-CoA [mitochondria] + H2O [mitochondria] + 4.9017e-08 prot_P30084 [extracellular] + 4.9017e-08 prot_P40939 [extracellular] + 4.9017e-08 prot_Q08426 [extracellular] -> 3(S),5(S),12(R)-trihydroxy-eicosa-8-trans-6,14-cis-trienoyl-CoA [mitochondria]
   Genes: HADHA and EHHADH and ECHS1

82. (No1) (HMR_1274No1)
   3(S),5(S),12(R)-trihydroxy-eicosa-8-trans-6,14-cis-trienoyl-CoA [mitochondria] + NAD+ [mitochondria] + 1.5288e-07 prot_P40939 [extracellular] + 1.5288e-07 prot_Q16836 [extracellular] + 1.5288e-07 prot_Q99714 [extracellular] -> 3-oxo-5(S),12(R)-dihydroxy-eicosa-8-trans-6,14-cis-trienoyl-CoA [mitochondria] + H+ [mitochondria] + NADH [mitochondria]
   Genes: HSD17B10 and HADHA and HADH

83. (No1) (HMR_1276No1)
   3-oxo-5(S),12(R)-dihydroxy-eicosa-8-trans-6,14-cis-trienoyl-CoA [mitochondria] + CoA [mitochondria] + 1.8769e-05 prot_P40939 [extracellular] + 1.8769e-05 prot_P42765 [extracellular] + 1.8769e-05 prot_P55084 [extracellular] -> 3(S),10(R)-OH-octadeca-6-trans-4,12-cis-trienoyl-CoA [mitochondria] + acetyl-CoA [mitochondria]
   Genes: HADHA and HADHB and ACAA2

84. (arm) (arm_HMR_1278)
   3(S),10(R)-OH-octadeca-6-trans-4,12-cis-trienoyl-CoA + H2O -> pmet_HMR_1278  (mitochondria)
   Genes: ACOT7 or ACOT2 or ACOT1

85. (No1) (HMR_1278No1)
   8.4175e-07 prot_O00154 [extracellular] + pmet_HMR_1278 [mitochondria] -> 3(S),10(R)-OH-octadeca-6-trans-4,12-cis-trienoate [mitochondria] + CoA [mitochondria] + H+ [mitochondria]
   Genes: ACOT7

86. (No2) (HMR_1278No2)
   8.4175e-07 prot_P49753 [extracellular] + pmet_HMR_1278 [mitochondria] -> 3(S),10(R)-OH-octadeca-6-trans-4,12-cis-trienoate [mitochondria] + CoA [mitochondria] + H+ [mitochondria]
   Genes: ACOT2

87. (No3) (HMR_1278No3)
   8.4175e-07 prot_Q86TX2 [extracellular] + pmet_HMR_1278 [mitochondria] -> 3(S),10(R)-OH-octadeca-6-trans-4,12-cis-trienoate [mitochondria] + CoA [mitochondria] + H+ [mitochondria]
   Genes: ACOT1

88. (No2) (HMR_1270No2)
   12.8601 prot_Q15067 [extracellular] + pmet_HMR_1270 [mitochondria] -> 5(S),12(R)-dihydroxy-eicosa-2,8-trans-6,14-cis-tetraenoyl-CoA [mitochondria] + H2O2 [mitochondria]
   Genes: ACOX1

89. (reversible) (No2) (HMR_1264_REVNo2)
   0.0095785 prot_O95573 [extracellular] + pmet_HMR_1264_REV [mitochondria] -> 10,11-dihydro-LTB4-CoA [mitochondria] + AMP [mitochondria] + PPi [mitochondria]
   Genes: ACSL3

90. (reversible) (No3) (HMR_1264_REVNo3)
   0.0095785 prot_O14975 [extracellular] + pmet_HMR_1264_REV [mitochondria] -> 10,11-dihydro-LTB4-CoA [mitochondria] + AMP [mitochondria] + PPi [mitochondria]
   Genes: SLC27A2

91. (reversible) (No4) (HMR_1264_REVNo4)
   0.0095785 prot_P33121 [extracellular] + pmet_HMR_1264_REV [mitochondria] -> 10,11-dihydro-LTB4-CoA [mitochondria] + AMP [mitochondria] + PPi [mitochondria]
   Genes: ACSL1

92. (reversible) (No5) (HMR_1264_REVNo5)
   0.0095785 prot_Q9ULC5 [extracellular] + pmet_HMR_1264_REV [mitochondria] -> 10,11-dihydro-LTB4-CoA [mitochondria] + AMP [mitochondria] + PPi [mitochondria]
   Genes: ACSL5

93. (No2) (HMR_1232No2)
   1.5518e-06 prot_P16152 [extracellular] + pmet_HMR_1232 [mitochondria] -> 10,11-dihydro-LTB4 [mitochondria] + NADP+ [mitochondria]
   Genes: CBR1

94. (No3) (HMR_1232No3)
   1.5518e-06 prot_O75828 [extracellular] + pmet_HMR_1232 [mitochondria] -> 10,11-dihydro-LTB4 [mitochondria] + NADP+ [mitochondria]
   Genes: CBR3

95. (reversible) (arm) (arm_HMR_1281_REV)
   10,11-dihydro-12-oxo-LTB4 + H+ + NADPH -> pmet_HMR_1281_REV  (mitochondria)
   Genes: DHRS4 or CBR1 or CBR3

96. (reversible) (No1) (HMR_1281_REVNo1)
   1.5518e-06 prot_Q9BTZ2 [extracellular] + pmet_HMR_1281_REV [mitochondria] -> 10,11-dihydro-12-epi-LTB4 [mitochondria] + NADP+ [mitochondria]
   Genes: DHRS4

97. (arm) (arm_HMR_1281)
   10,11-dihydro-12-epi-LTB4 + NADP+ -> pmet_HMR_1281  (mitochondria)
   Genes: DHRS4 or CBR1 or CBR3

98. (No1) (HMR_1281No1)
   1.1431e-06 prot_Q9BTZ2 [extracellular] + pmet_HMR_1281 [mitochondria] -> 10,11-dihydro-12-oxo-LTB4 [mitochondria] + H+ [mitochondria] + NADPH [mitochondria]
   Genes: DHRS4

99. (No2) (HMR_1281No2)
   1.1431e-06 prot_P16152 [extracellular] + pmet_HMR_1281 [mitochondria] -> 10,11-dihydro-12-oxo-LTB4 [mitochondria] + H+ [mitochondria] + NADPH [mitochondria]
   Genes: CBR1

100. (No3) (HMR_1281No3)
   1.1431e-06 prot_O75828 [extracellular] + pmet_HMR_1281 [mitochondria] -> 10,11-dihydro-12-oxo-LTB4 [mitochondria] + H+ [mitochondria] + NADPH [mitochondria]
   Genes: CBR3

101. (reversible) (No2) (HMR_1281_REVNo2)
   1.5518e-06 prot_P16152 [extracellular] + pmet_HMR_1281_REV [mitochondria] -> 10,11-dihydro-12-epi-LTB4 [mitochondria] + NADP+ [mitochondria]
   Genes: CBR1

102. (reversible) (No3) (HMR_1281_REVNo3)
   1.5518e-06 prot_O75828 [extracellular] + pmet_HMR_1281_REV [mitochondria] -> 10,11-dihydro-12-epi-LTB4 [mitochondria] + NADP+ [mitochondria]
   Genes: CBR3

103. (No2) (HMR_1229No2)
   4.7893e-05 prot_Q53GQ0 [extracellular] + pmet_HMR_1229 [mitochondria] -> 10,11-dihydro-12-oxo-LTB4 [mitochondria] + NAD+ [mitochondria]
   Genes: HSD17B12

104. (reversible) (No2) (HMR_1120_REVNo2)
   2.8935e-08 prot_Q9H4Y5 [extracellular] + pmet_HMR_1120_REV [mitochondria] -> 12-keto-LTB4 [mitochondria] + GSH [mitochondria]
   Genes: GSTO2

105. (reversible) (No3) (HMR_1120_REVNo3)
   2.8935e-08 prot_P09211 [extracellular] + pmet_HMR_1120_REV [mitochondria] -> 12-keto-LTB4 [mitochondria] + GSH [mitochondria]
   Genes: GSTP1

106. (reversible) (No4) (HMR_1120_REVNo4)
   2.8935e-08 prot_Q99735 [extracellular] + pmet_HMR_1120_REV [mitochondria] -> 12-keto-LTB4 [mitochondria] + GSH [mitochondria]
   Genes: MGST2

107. (reversible) (No5) (HMR_1120_REVNo5)
   2.8935e-08 prot_O43708 [extracellular] + pmet_HMR_1120_REV [mitochondria] -> 12-keto-LTB4 [mitochondria] + GSH [mitochondria]
   Genes: GSTZ1

108. (reversible) (No6) (HMR_1120_REVNo6)
   2.8935e-08 prot_P0CG30 [extracellular] + pmet_HMR_1120_REV [mitochondria] -> 12-keto-LTB4 [mitochondria] + GSH [mitochondria]
   Genes: GSTT2B

109. (reversible) (No7) (HMR_1120_REVNo7)
   2.8935e-08 prot_P21266 [extracellular] + pmet_HMR_1120_REV [mitochondria] -> 12-keto-LTB4 [mitochondria] + GSH [mitochondria]
   Genes: GSTM3

110. (reversible) (No8) (HMR_1120_REVNo8)
   2.8935e-08 prot_O14880 [extracellular] + pmet_HMR_1120_REV [mitochondria] -> 12-keto-LTB4 [mitochondria] + GSH [mitochondria]
   Genes: MGST3

111. (reversible) (No9) (HMR_1120_REVNo9)
   3.7037e-06 prot_O14684 [extracellular] + pmet_HMR_1120_REV [mitochondria] -> 12-keto-LTB4 [mitochondria] + GSH [mitochondria]
   Genes: PTGES

112. (reversible) (No10) (HMR_1120_REVNo10)
   2.8935e-08 prot_P78417 [extracellular] + pmet_HMR_1120_REV [mitochondria] -> 12-keto-LTB4 [mitochondria] + GSH [mitochondria]
   Genes: GSTO1

113. (reversible) (No11) (HMR_1120_REVNo11)
   2.8935e-08 prot_Q03013 [extracellular] + pmet_HMR_1120_REV [mitochondria] -> 12-keto-LTB4 [mitochondria] + GSH [mitochondria]
   Genes: GSTM4

114. (reversible) (No12) (HMR_1120_REVNo12)
   2.8935e-08 prot_O15217 [extracellular] + pmet_HMR_1120_REV [mitochondria] -> 12-keto-LTB4 [mitochondria] + GSH [mitochondria]
   Genes: GSTA4

115. (reversible) (No13) (HMR_1120_REVNo13)
   2.8935e-08 prot_Q9Y2Q3 [extracellular] + pmet_HMR_1120_REV [mitochondria] -> 12-keto-LTB4 [mitochondria] + GSH [mitochondria]
   Genes: GSTK1

116. (reversible) (No14) (HMR_1120_REVNo14)
   2.8935e-08 prot_P28161 [extracellular] + pmet_HMR_1120_REV [mitochondria] -> 12-keto-LTB4 [mitochondria] + GSH [mitochondria]
   Genes: GSTM2

117. (reversible) (arm) (arm_HMR_1124_REV)
   12-oxo-c-LTB3 + H+ + NADPH -> pmet_HMR_1124_REV  (mitochondria)
   Genes: DHRS4 or CBR1 or CBR3

118. (reversible) (No1) (HMR_1124_REVNo1)
   1.5518e-06 prot_Q9BTZ2 [extracellular] + pmet_HMR_1124_REV [mitochondria] -> 10,11-dihydro-12R-hydroxy-LTC4 [mitochondria] + NADP+ [mitochondria]
   Genes: DHRS4

119. (arm) (arm_HMR_1124)
   10,11-dihydro-12R-hydroxy-LTC4 + NADP+ -> pmet_HMR_1124  (mitochondria)
   Genes: DHRS4 or CBR1 or CBR3

120. (No1) (HMR_1124No1)
   1.1431e-06 prot_Q9BTZ2 [extracellular] + pmet_HMR_1124 [mitochondria] -> 12-oxo-c-LTB3 [mitochondria] + H+ [mitochondria] + NADPH [mitochondria]
   Genes: DHRS4

121. (No2) (HMR_1124No2)
   1.1431e-06 prot_P16152 [extracellular] + pmet_HMR_1124 [mitochondria] -> 12-oxo-c-LTB3 [mitochondria] + H+ [mitochondria] + NADPH [mitochondria]
   Genes: CBR1

122. (No3) (HMR_1124No3)
   1.1431e-06 prot_O75828 [extracellular] + pmet_HMR_1124 [mitochondria] -> 12-oxo-c-LTB3 [mitochondria] + H+ [mitochondria] + NADPH [mitochondria]
   Genes: CBR3

123. (reversible) (No2) (HMR_1124_REVNo2)
   1.5518e-06 prot_P16152 [extracellular] + pmet_HMR_1124_REV [mitochondria] -> 10,11-dihydro-12R-hydroxy-LTC4 [mitochondria] + NADP+ [mitochondria]
   Genes: CBR1

124. (reversible) (No3) (HMR_1124_REVNo3)
   1.5518e-06 prot_O75828 [extracellular] + pmet_HMR_1124_REV [mitochondria] -> 10,11-dihydro-12R-hydroxy-LTC4 [mitochondria] + NADP+ [mitochondria]
   Genes: CBR3

125. (No2) (HMR_1120No2)
   2.0276e-07 prot_Q9H4Y5 [extracellular] + pmet_HMR_1120 [mitochondria] -> 12-oxo-c-LTB3 [mitochondria]
   Genes: GSTO2

126. (No3) (HMR_1120No3)
   2.0276e-07 prot_P09211 [extracellular] + pmet_HMR_1120 [mitochondria] -> 12-oxo-c-LTB3 [mitochondria]
   Genes: GSTP1

127. (No4) (HMR_1120No4)
   2.0276e-07 prot_Q99735 [extracellular] + pmet_HMR_1120 [mitochondria] -> 12-oxo-c-LTB3 [mitochondria]
   Genes: MGST2

128. (No5) (HMR_1120No5)
   2.0276e-07 prot_O43708 [extracellular] + pmet_HMR_1120 [mitochondria] -> 12-oxo-c-LTB3 [mitochondria]
   Genes: GSTZ1

129. (No6) (HMR_1120No6)
   2.0276e-07 prot_P0CG30 [extracellular] + pmet_HMR_1120 [mitochondria] -> 12-oxo-c-LTB3 [mitochondria]
   Genes: GSTT2B

130. (No7) (HMR_1120No7)
   2.0276e-07 prot_P21266 [extracellular] + pmet_HMR_1120 [mitochondria] -> 12-oxo-c-LTB3 [mitochondria]
   Genes: GSTM3

131. (No8) (HMR_1120No8)
   2.0276e-07 prot_O14880 [extracellular] + pmet_HMR_1120 [mitochondria] -> 12-oxo-c-LTB3 [mitochondria]
   Genes: MGST3

132. (No9) (HMR_1120No9)
   3.7037e-06 prot_O14684 [extracellular] + pmet_HMR_1120 [mitochondria] -> 12-oxo-c-LTB3 [mitochondria]
   Genes: PTGES

133. (No10) (HMR_1120No10)
   2.0276e-07 prot_P78417 [extracellular] + pmet_HMR_1120 [mitochondria] -> 12-oxo-c-LTB3 [mitochondria]
   Genes: GSTO1

134. (No11) (HMR_1120No11)
   2.0276e-07 prot_Q03013 [extracellular] + pmet_HMR_1120 [mitochondria] -> 12-oxo-c-LTB3 [mitochondria]
   Genes: GSTM4

135. (No12) (HMR_1120No12)
   2.0276e-07 prot_O15217 [extracellular] + pmet_HMR_1120 [mitochondria] -> 12-oxo-c-LTB3 [mitochondria]
   Genes: GSTA4

136. (No13) (HMR_1120No13)
   2.0276e-07 prot_Q9Y2Q3 [extracellular] + pmet_HMR_1120 [mitochondria] -> 12-oxo-c-LTB3 [mitochondria]
   Genes: GSTK1

137. (No14) (HMR_1120No14)
   2.0276e-07 prot_P28161 [extracellular] + pmet_HMR_1120 [mitochondria] -> 12-oxo-c-LTB3 [mitochondria]
   Genes: GSTM2

138. (No2) (HMR_1101No2)
   1.1292e-06 prot_P16152 [extracellular] + pmet_HMR_1101 [mitochondria] -> 12-keto-LTB4 [mitochondria] + H+ [mitochondria] + NADH [mitochondria]
   Genes: CBR1

139. (No3) (HMR_1101No3)
   1.1292e-06 prot_O75828 [extracellular] + pmet_HMR_1101 [mitochondria] -> 12-keto-LTB4 [mitochondria] + H+ [mitochondria] + NADH [mitochondria]
   Genes: CBR3

140. (arm) (arm_HMR_1102)
   leukotriene B4 + NADP+ -> pmet_HMR_1102  (mitochondria)
   Genes: DHRS4 or CBR1 or CBR3

141. (No1) (HMR_1102No1)
   1.1431e-06 prot_Q9BTZ2 [extracellular] + pmet_HMR_1102 [mitochondria] -> 12-keto-LTB4 [mitochondria] + H+ [mitochondria] + NADPH [mitochondria]
   Genes: DHRS4

142. (No2) (HMR_1102No2)
   1.1431e-06 prot_P16152 [extracellular] + pmet_HMR_1102 [mitochondria] -> 12-keto-LTB4 [mitochondria] + H+ [mitochondria] + NADPH [mitochondria]
   Genes: CBR1

143. (No3) (HMR_1102No3)
   1.1431e-06 prot_O75828 [extracellular] + pmet_HMR_1102 [mitochondria] -> 12-keto-LTB4 [mitochondria] + H+ [mitochondria] + NADPH [mitochondria]
   Genes: CBR3

144. (arm) (arm_HMR_1103)
   leukotriene B4 + NAD+ -> pmet_HMR_1103  (endoplasmic reticulum)
   Genes: DHRS4 or CBR1 or CBR3

145. (No1) (HMR_1103No1)
   1.1292e-06 prot_Q9BTZ2 [extracellular] + pmet_HMR_1103 [endoplasmic reticulum] -> 12-keto-LTB4 [endoplasmic reticulum] + H+ [endoplasmic reticulum] + NADH [endoplasmic reticulum]
   Genes: DHRS4

146. (No1) (HMR_1108No1)
   12-keto-LTB4 [endoplasmic reticulum] + H+ [endoplasmic reticulum] + NADPH [endoplasmic reticulum] + O2 [endoplasmic reticulum] + 0.0006065 prot_Q9HBI6 [extracellular] -> 12-oxo-20-hydroxy-LTB4 [endoplasmic reticulum] + H2O [endoplasmic reticulum] + NADP+ [endoplasmic reticulum]
   Genes: CYP4F11

147. (No1) (HMR_1110No1)
   12-oxo-20-hydroxy-LTB4 [endoplasmic reticulum] + H+ [endoplasmic reticulum] + NADPH [endoplasmic reticulum] + O2 [endoplasmic reticulum] + 0.0006065 prot_Q9HBI6 [extracellular] -> 12-oxo-20-dihydroxy-LTB4 [endoplasmic reticulum] + H2O [endoplasmic reticulum] + NADP+ [endoplasmic reticulum]
   Genes: CYP4F11

148. (No1) (HMR_1112No1)
   12-oxo-20-dihydroxy-LTB4 [endoplasmic reticulum] + H+ [endoplasmic reticulum] + NADPH [endoplasmic reticulum] + O2 [endoplasmic reticulum] + 0.0006065 prot_Q9HBI6 [extracellular] -> 12-oxo-20-trihydroxy-LTB4 [endoplasmic reticulum] + H2O [endoplasmic reticulum] + NADP+ [endoplasmic reticulum]
   Genes: CYP4F11

149. (arm) (arm_HMR_1121)
   12-keto-LTB4 + GSH -> pmet_HMR_1121  (endoplasmic reticulum)
   Genes: MGST1 or GSTO2 or GSTP1 or MGST2 or GSTT2 or GSTZ1 or GSTT2B or GSTM3 or MGST3 or PTGES or GSTO1 or GSTM4 or GSTA4 or GSTK1 or GSTM2

150. (No1) (HMR_1121No1)
   2.0276e-07 prot_P10620 [extracellular] + pmet_HMR_1121 [endoplasmic reticulum] -> 12-oxo-c-LTB3 [endoplasmic reticulum]
   Genes: MGST1

151. (reversible) (arm) (arm_HMR_1121_REV)
   12-oxo-c-LTB3 -> pmet_HMR_1121_REV  (endoplasmic reticulum)
   Genes: MGST1 or GSTO2 or GSTP1 or MGST2 or GSTT2 or GSTZ1 or GSTT2B or GSTM3 or MGST3 or PTGES or GSTO1 or GSTM4 or GSTA4 or GSTK1 or GSTM2

152. (reversible) (No1) (HMR_1121_REVNo1)
   2.8935e-08 prot_P10620 [extracellular] + pmet_HMR_1121_REV [endoplasmic reticulum] -> 12-keto-LTB4 [endoplasmic reticulum] + GSH [endoplasmic reticulum]
   Genes: MGST1

153. (reversible) (No2) (HMR_1121_REVNo2)
   2.8935e-08 prot_Q9H4Y5 [extracellular] + pmet_HMR_1121_REV [endoplasmic reticulum] -> 12-keto-LTB4 [endoplasmic reticulum] + GSH [endoplasmic reticulum]
   Genes: GSTO2

154. (reversible) (No3) (HMR_1121_REVNo3)
   2.8935e-08 prot_P09211 [extracellular] + pmet_HMR_1121_REV [endoplasmic reticulum] -> 12-keto-LTB4 [endoplasmic reticulum] + GSH [endoplasmic reticulum]
   Genes: GSTP1

155. (reversible) (No4) (HMR_1121_REVNo4)
   2.8935e-08 prot_Q99735 [extracellular] + pmet_HMR_1121_REV [endoplasmic reticulum] -> 12-keto-LTB4 [endoplasmic reticulum] + GSH [endoplasmic reticulum]
   Genes: MGST2

156. (reversible) (No5) (HMR_1121_REVNo5)
   2.8935e-08 prot_O43708 [extracellular] + pmet_HMR_1121_REV [endoplasmic reticulum] -> 12-keto-LTB4 [endoplasmic reticulum] + GSH [endoplasmic reticulum]
   Genes: GSTZ1

157. (reversible) (No6) (HMR_1121_REVNo6)
   2.8935e-08 prot_P0CG30 [extracellular] + pmet_HMR_1121_REV [endoplasmic reticulum] -> 12-keto-LTB4 [endoplasmic reticulum] + GSH [endoplasmic reticulum]
   Genes: GSTT2B

158. (reversible) (No7) (HMR_1121_REVNo7)
   2.8935e-08 prot_P21266 [extracellular] + pmet_HMR_1121_REV [endoplasmic reticulum] -> 12-keto-LTB4 [endoplasmic reticulum] + GSH [endoplasmic reticulum]
   Genes: GSTM3

159. (reversible) (No8) (HMR_1121_REVNo8)
   2.8935e-08 prot_O14880 [extracellular] + pmet_HMR_1121_REV [endoplasmic reticulum] -> 12-keto-LTB4 [endoplasmic reticulum] + GSH [endoplasmic reticulum]
   Genes: MGST3

160. (reversible) (No9) (HMR_1121_REVNo9)
   3.7037e-06 prot_O14684 [extracellular] + pmet_HMR_1121_REV [endoplasmic reticulum] -> 12-keto-LTB4 [endoplasmic reticulum] + GSH [endoplasmic reticulum]
   Genes: PTGES

161. (reversible) (No10) (HMR_1121_REVNo10)
   2.8935e-08 prot_P78417 [extracellular] + pmet_HMR_1121_REV [endoplasmic reticulum] -> 12-keto-LTB4 [endoplasmic reticulum] + GSH [endoplasmic reticulum]
   Genes: GSTO1

162. (reversible) (No11) (HMR_1121_REVNo11)
   2.8935e-08 prot_Q03013 [extracellular] + pmet_HMR_1121_REV [endoplasmic reticulum] -> 12-keto-LTB4 [endoplasmic reticulum] + GSH [endoplasmic reticulum]
   Genes: GSTM4

163. (reversible) (No12) (HMR_1121_REVNo12)
   2.8935e-08 prot_O15217 [extracellular] + pmet_HMR_1121_REV [endoplasmic reticulum] -> 12-keto-LTB4 [endoplasmic reticulum] + GSH [endoplasmic reticulum]
   Genes: GSTA4

164. (reversible) (No13) (HMR_1121_REVNo13)
   2.8935e-08 prot_Q9Y2Q3 [extracellular] + pmet_HMR_1121_REV [endoplasmic reticulum] -> 12-keto-LTB4 [endoplasmic reticulum] + GSH [endoplasmic reticulum]
   Genes: GSTK1

165. (reversible) (No14) (HMR_1121_REVNo14)
   2.8935e-08 prot_P28161 [extracellular] + pmet_HMR_1121_REV [endoplasmic reticulum] -> 12-keto-LTB4 [endoplasmic reticulum] + GSH [endoplasmic reticulum]
   Genes: GSTM2

166. (No2) (HMR_1121No2)
   2.0276e-07 prot_Q9H4Y5 [extracellular] + pmet_HMR_1121 [endoplasmic reticulum] -> 12-oxo-c-LTB3 [endoplasmic reticulum]
   Genes: GSTO2

167. (No3) (HMR_1121No3)
   2.0276e-07 prot_P09211 [extracellular] + pmet_HMR_1121 [endoplasmic reticulum] -> 12-oxo-c-LTB3 [endoplasmic reticulum]
   Genes: GSTP1

168. (No4) (HMR_1121No4)
   2.0276e-07 prot_Q99735 [extracellular] + pmet_HMR_1121 [endoplasmic reticulum] -> 12-oxo-c-LTB3 [endoplasmic reticulum]
   Genes: MGST2

169. (No5) (HMR_1121No5)
   2.0276e-07 prot_O43708 [extracellular] + pmet_HMR_1121 [endoplasmic reticulum] -> 12-oxo-c-LTB3 [endoplasmic reticulum]
   Genes: GSTZ1

170. (No6) (HMR_1121No6)
   2.0276e-07 prot_P0CG30 [extracellular] + pmet_HMR_1121 [endoplasmic reticulum] -> 12-oxo-c-LTB3 [endoplasmic reticulum]
   Genes: GSTT2B

171. (No7) (HMR_1121No7)
   2.0276e-07 prot_P21266 [extracellular] + pmet_HMR_1121 [endoplasmic reticulum] -> 12-oxo-c-LTB3 [endoplasmic reticulum]
   Genes: GSTM3

172. (No8) (HMR_1121No8)
   2.0276e-07 prot_O14880 [extracellular] + pmet_HMR_1121 [endoplasmic reticulum] -> 12-oxo-c-LTB3 [endoplasmic reticulum]
   Genes: MGST3

173. (No9) (HMR_1121No9)
   3.7037e-06 prot_O14684 [extracellular] + pmet_HMR_1121 [endoplasmic reticulum] -> 12-oxo-c-LTB3 [endoplasmic reticulum]
   Genes: PTGES

174. (No10) (HMR_1121No10)
   2.0276e-07 prot_P78417 [extracellular] + pmet_HMR_1121 [endoplasmic reticulum] -> 12-oxo-c-LTB3 [endoplasmic reticulum]
   Genes: GSTO1

175. (No11) (HMR_1121No11)
   2.0276e-07 prot_Q03013 [extracellular] + pmet_HMR_1121 [endoplasmic reticulum] -> 12-oxo-c-LTB3 [endoplasmic reticulum]
   Genes: GSTM4

176. (No12) (HMR_1121No12)
   2.0276e-07 prot_O15217 [extracellular] + pmet_HMR_1121 [endoplasmic reticulum] -> 12-oxo-c-LTB3 [endoplasmic reticulum]
   Genes: GSTA4

177. (No13) (HMR_1121No13)
   2.0276e-07 prot_Q9Y2Q3 [extracellular] + pmet_HMR_1121 [endoplasmic reticulum] -> 12-oxo-c-LTB3 [endoplasmic reticulum]
   Genes: GSTK1

178. (No14) (HMR_1121No14)
   2.0276e-07 prot_P28161 [extracellular] + pmet_HMR_1121 [endoplasmic reticulum] -> 12-oxo-c-LTB3 [endoplasmic reticulum]
   Genes: GSTM2